Tropane, piperidine and pyridine alkaloid biosynthesis in Staphylococcus warneri (strain SG1)
Subsystem of Path2Models BMID000000142563, a genome-scale metabolic model of Staphylococcus warneri (strain SG1). It holds 2 reactions and 1 gene.
The model assigns no subsystems; reactions are grouped by the KEGG pathway of their KEGG reaction, so a group may be only a fragment of its pathway. Arrows are two-way because the pipeline did not curate directions.

1. L-Phenylalanine:2-oxoglutarate aminotransferase (MNXR32168_i), EC 2.6.1.1, 2.6.1.24, 2.6.1.42, 2.6.1.5, 2.6.1.57, 2.6.1.58, 2.6.1.60, 2.6.1.7, 2.6.1.9
   2-oxoglutarate + L-phenylalanine <=> keto-phenylpyruvate + L-glutamate  (intracellular)
   Genes: A284_09695

2. L-phenylalanine:pyruvate aminotransferase (MNXR8072_i), EC 2.6.1.58
   pyruvate + L-phenylalanine <=> keto-phenylpyruvate + L-alanine zwitterion  (intracellular)
   Genes: A284_09695